Exchange and demand reactions in Saccharomyces cerevisiae S288C
Subsystem of Results_151012_glucose_0.25_iMM904_NADcorrected_1127_FTHFLm_YPD_g_m_n_c (tlawrence3/Tasmanian-Devil), a genome-scale metabolic model of Saccharomyces cerevisiae S288C. It holds 67 reactions.

Boundary reactions, extracellular space, leaves the system: 2_Hydroxybutyrate; 2 methylbutyl acetate; 2_methylbutyraldehyde; 2 methyl 1 butanol; 2_methylpropanal; 2_phenylethanol; 3 Carboxy 3 hydroxy 4 methylpentanoate; S 3 Methyl 2 oxopentanoate; 4_Aminobenzoate; Acetate; Acetaldehyde; Acetic_ester; 2_Oxoglutarate; Citrate; CO2; L_Cysteine; dTTP; Ethanol; Formate; Fumarate; D Glucosamine 6 phosphate; Glycolaldehyde; Glycerol; Guanine; Hypoxanthine; isobutyl_acetate; isobutyl_alcohol; Indole 3 acetaldehyde; Indole 3 ethanol; L_Malate; Nicotinamide adenine dinucleotide phosphate; Oxaloacetate; Phenylacetaldehyde; Adenosine 3 5 bisphosphate; Phenethyl_acetate; Pyruvate; Succinate; Thymine; tetradecanoate n C140; Urea; Xanthine.

Boundary reactions, extracellular space, both ways: Adenine; L_Alanine; L_Arginine; L_Aspartate; Cytosine; D_Glucose; L_Glutamate; Guanosine; L_Histidine; L_Isoleucine; L_Leucine; L_Lysine; L_Methionine; Nicotinate; L_Phenylalanine; R Pantothenate; L_Proline; Riboflavin; L_Serine; Thiamin; L_Threonine; L_Tryptophan; L_Tyrosine; Uridine; L_Valine; Xanthosine.